Organism: Bos taurus
Category: Metabolic
Propagated by homology from PW019643

## Description
A triglyceride (TG, triacylglycerol, TAG, or triacylglyceride) is an ester derived from glycerol and three fatty acids. Triglycerides are the main constituents of body fat in humans and other animals, as well as vegetable fat. They are also present in the blood to enable the bidirectional transference of adipose fat and blood glucose from the liver, and are a major component of human skin oils. (Wikipedia) De novo biosynthesis of triglycerides is also known as the phosphatidic acid pathway, and it is mainly associated with the liver and adipose tissue. All membrane-localized enzymes are coloured dark green in the image. First, dihydroxyacetone phosphate (or glycerone phosphate) from glycolysis is used by the cytosolic enzyme glycerol-3-phosphate dehydrogenase [NAD(+)] to synthesize sn-glycerol 3-phosphate. Second, the mitochondrial outer membrane enzyme glycerol-3-phosphate acyltransferase esterifies an acyl-group to the sn-1 position of sn-glycerol 3-phosphate to form 1-acyl-sn-glycerol 3-phosphate (lysophosphatidic acid or LPA). The next three steps are localized to the endoplasmic reticulum membrane. The enzyme 1-acyl-sn-glycerol-3-phosphate acyltransferase converts LPA into phosphatidic acid (1,2-diacyl-sn-glycerol 3-phosphate) by esterifying an acyl-group to the sn-2 position of the glycerol backbone. Next, magnesium-dependent phosphatidate phosphatase catalyzes the conversion of phosphatidic acid into diacylglycerol. Last, the enzyme diacylglycerol O-acyltransferase synthesizes triacylglycerol from diacylglycerol and a fatty acyl-CoA.

## Reactions among these elements
1. Dihydroxyacetone phosphate + NADH => Glycerol 3-phosphate + NAD; catalysed by Glycerol-3-phosphate dehydrogenase [NAD(+)], cytoplasmic (GPD1)
2. Stearoyl-CoA + Glycerol 3-phosphate => Coenzyme A + LysoPA(18:0/0:0); catalysed by Glycerol-3-phosphate acyltransferase (GNPAT), glycerol-3-phosphate acyltransferase
3. LysoPA(18:0/0:0) + Eicosatetraenoyl-CoA => Coenzyme A + PA(18:0/20:4(8Z,11Z,14Z,17Z)); catalysed by 1-Acyl-sn-glycerol-3-phosphate acyltransferase (AGPAT1)
4. PA(18:0/20:4(8Z,11Z,14Z,17Z)) + Water => DG(18:0/20:4(8Z,11Z,14Z,17Z)/0:0) + Phosphate; catalysed by Phosphatidate phosphatase
5. DG(18:0/20:4(8Z,11Z,14Z,17Z)/0:0) + Eicosanoyl-CoA => TG(18:0/20:4(8Z,11Z,14Z,17Z)/20:0) + Coenzyme A; catalysed by Diacylglycerol O-acyltransferase

## Proteins
Glycerol-3-phosphate dehydrogenase [NAD(+)], cytoplasmic (GPD1, Q5EA88)

## Metabolites
Coenzyme A; DG(18:0/20:4(8Z,11Z,14Z,17Z)/0:0); Dihydroxyacetone phosphate; Eicosanoyl-CoA; Eicosatetraenoyl-CoA; Glycerol 3-phosphate; Hydrogen Ion; LysoPA(18:0/0:0); NAD; NADH; PA(18:0/20:4(8Z,11Z,14Z,17Z)); Phosphate; Stearoyl-CoA; TG(18:0/20:4(8Z,11Z,14Z,17Z)/20:0); Water

Pathway: De Novo Triacylglycerol Biosynthesis TG(18:0/20:4(8Z,11Z,14Z,17Z)/20:0) (PW154150)